One subsystem of Gut microbiome atlas model msp_0307, a genome-scale metabolic model of Dorea longicatena 1 (metagenomic species pangenome msp_0307): 4 reactions.
The model file names no subsystems; reactions are grouped by the subsystem or pathway that their identifiers have in BiGG, VMH, KEGG or MetaCyc, so a group may be only a fragment of its pathway.

1. L-Aspartate 1-carboxy-lyase, EC 4.1.1.11, 4.1.1.15
   L-Aspartate + H+ → CO2 + beta-Alanine  (cytosol)

2. (R)-Pantoate:beta-alanine ligase (AMP-forming), EC 6.3.2.1
   ATP + beta-Alanine + Pantoate → PPi + AMP + PAN  (cytosol)

3. beta-Aminopropion aldehyde:NAD+ oxidoreductase, EC 1.2.1.3
   H2O + NAD + 3-Aminopropanal → NADH + 2 H+ + beta-Alanine  (cytosol)

4. Propanoyl-CoA:(acceptor) 2,3-oxidoreductase, EC 1.3.99.3
   Acrylyl-CoA + FADH2 → FAD + Propionyl-CoA  (cytosol)

Subsystem: beta-Alanine metabolism